Organism: Bos taurus
Category: Metabolic

Reactions and transport:
1. NADH + Dihydroxyacetone phosphate + Hydrogen Ion => NAD + Glycerol 3-phosphate; enzyme: Glycerol-3-phosphate dehydrogenase [NAD(+)], cytoplasmic (GPD1)
2. Nonadecanoyl-CoA + Glycerol 3-phosphate => Coenzyme A + LPA(19:0/0:0); enzyme: Dihydroxyacetone phosphate acyltransferase (GNPAT)
3. Transport: LPA(19:0/0:0) [Mitochondrial Outer Membrane] => LPA(19:0/0:0) [Endoplasmic Reticulum Membrane]
4. Docosanoyl-CoA + LPA(19:0/0:0) => Coenzyme A + PA(19:0/22:0); enzyme: 1-acyl-sn-glycerol-3-phosphate acyltransferase alpha (AGPAT1)
5. PA(19:0/22:0) + Water => Phosphate + DG(19:0/22:0/0:0); enzyme: Lipin 1 (LPIN1)
6. Octanoyl-CoA + DG(19:0/22:0/0:0) => Coenzyme A + TG(19:0/22:0/8:0); enzyme: Diacylglycerol O-acyltransferase 1 (DGAT1)

Linked pathways:
Glycolysis via Dihydroxyacetone phosphate

Proteins:
Glycerol-3-phosphate dehydrogenase [NAD(+)], cytoplasmic (GPD1, Q5EA88); Dihydroxyacetone phosphate acyltransferase (GNPAT, A4IF87); Lipin 1 (LPIN1, E1BPE8); Diacylglycerol O-acyltransferase 1 (DGAT1, Q8MK44); 1-acyl-sn-glycerol-3-phosphate acyltransferase alpha (AGPAT1, Q95JH2)

Metabolites:
Coenzyme A; DG(19:0/22:0/0:0); Dihydroxyacetone phosphate; Docosanoyl-CoA; Glycerol 3-phosphate; Hydrogen Ion; LPA(19:0/0:0); NAD; NADH; Nonadecanoyl-CoA; Octanoyl-CoA; PA(19:0/22:0); Phosphate; TG(19:0/22:0/8:0); Water

Description:
A triglyceride (TG, triacylglycerol, TAG, or triacylglyceride) is an ester derived from glycerol and three fatty acids. Triglycerides are the main constituents of body fat in humans and other animals, as well as vegetable fat. They are also present in the blood to enable the bidirectional transference of adipose fat and blood glucose from the liver, and are a major component of human skin oils (Wikipedia). De novo biosynthesis of triglycerides is also known as the phosphatidic acid pathway, and it is mainly associated with the liver and adipose tissue. All membrane-localized enzymes are coloured dark green in the image. First, dihydroxyacetone phosphate (or glycerone phosphate) from glycolysis is used by the cytosolic enzyme glycerol-3-phosphate dehydrogenase [NAD(+)] to synthesize sn-glycerol 3-phosphate. Second, the mitochondrial outer membrane enzyme glycerol-3-phosphate acyltransferase esterifies an acyl-group to the sn-1 position of sn-glycerol 3-phosphate to form 1-acyl-sn-glycerol 3-phosphate (lysophosphatidic acid or LPA). The next three steps are localized to the endoplasmic reticulum membrane. The enzyme 1-acyl-sn-glycerol-3-phosphate acyltransferase converts LPA into phosphatidic acid (1,2-diacyl-sn-glycerol 3-phosphate) by esterifying an acyl-group to the sn-2 position of the glycerol backbone. Next, magnesium-dependent phosphatidate phosphatase catalyzes the conversion of phosphatidic acid into diacylglycerol. Last, the enzyme diacylglycerol O-acyltransferase synthesizes triacylglycerol from diacylglycerol and a fatty acyl-CoA.

Pathway: De Novo Triacylglycerol Biosynthesis TG(19:0/22:0/8:0) (SMP0108319, PW109361)